Methane metabolism in an organism or community that the file does not name
Subsystem of Model Exported from COBRA Toolbox (jzavorskas/GCB_Diatom), a genome-scale metabolic model of an organism or community that the file does not name. It holds 10 reactions and 7 genes.

- CoM-S-S-CoB + Dihydromethanophenazine → CoM + HTP + Methanophenazine in the vegetative cytoplasm. Coenzyme B:coenzyme M:methanophenazine oxidoreductase (EC 1.8.98.1), encoded by A3776_RS03795 or A3776_RS03810.
- H2O + (2R)-Phosphosulfolactate → Phosphate + (2R)-3-Sulfolactate in the vegetative cytoplasm. (R)-2-phospho-3-sulfolactate phosphohydrolase (EC 3.1.3.71), encoded by A3776_RS15805.
- NAD + S-(Hydroxymethyl)glutathione ⇌ NADH + H+ + S-Formylglutathione in the vegetative cytoplasm. S-(hydroxymethyl)glutathione dehydrogenase (EC 1.-.-.-, 1.1.1.284), encoded by A3776_RS13265.
- H2O + S-Formylglutathione → GSH + Formate + H+ in the vegetative cytoplasm. S-Formylglutathione hydrolase (EC 3.1.2.12), encoded by A3776_RS13275.
- H2O + 2 S-Adenosyl-L-methionine + p-hydroxyphenylpyruvate + 4--1-D-Ribitylamino-5-aminouracil → NH3 + 2 L-Methionine + 3 H+ + Oxalate + 2 5'-Deoxyadenosine + 7,8-didemethyl-8-hydroxy-5-deazariboflavin in the vegetative cytoplasm. 4-hydroxyphenylpyruvate:5-amino-6-(D-ribitylamino)uracil 4-hydroxybenzyltransferase (EC 2.5.1.77), encoded by A3776_RS19625 and A3776_RS21020.
- CoM-S-S-CoB + Dihydromethanophenazine → CoM + HTP + Methanophenazine in the heterocyst cytoplasm. Coenzyme B:coenzyme M:methanophenazine oxidoreductase (EC 1.8.98.1), encoded by A3776_RS03795 or A3776_RS03810.
- H2O + (2R)-Phosphosulfolactate → Phosphate + (2R)-3-Sulfolactate in the heterocyst cytoplasm. (R)-2-phospho-3-sulfolactate phosphohydrolase (EC 3.1.3.71), encoded by A3776_RS15805.
- NAD + S-(Hydroxymethyl)glutathione ⇌ H+ + NADH + S-Formylglutathione in the heterocyst cytoplasm. S-(hydroxymethyl)glutathione dehydrogenase (EC 1.-.-.-, 1.1.1.284), encoded by A3776_RS13265.
- H2O + S-Formylglutathione → H+ + GSH + Formate in the heterocyst cytoplasm. S-Formylglutathione hydrolase (EC 3.1.2.12), encoded by A3776_RS13275.
- H2O + 4--1-D-Ribitylamino-5-aminouracil + 2 S-Adenosyl-L-methionine + p-hydroxyphenylpyruvate → 3 H+ + NH3 + 2 L-Methionine + 2 5'-Deoxyadenosine + Oxalate + 7,8-didemethyl-8-hydroxy-5-deazariboflavin in the heterocyst cytoplasm. 4-hydroxyphenylpyruvate:5-amino-6-(D-ribitylamino)uracil 4-hydroxybenzyltransferase (EC 2.5.1.77), encoded by A3776_RS19625 and A3776_RS21020.

Genes: A3776_RS13275, A3776_RS03795, A3776_RS03810, A3776_RS15805, A3776_RS13265, A3776_RS19625, A3776_RS21020